# Cardiolipin Biosynthesis CL(i-14:0/16:0/17:0/18:2(9Z,11Z)) (SMP0315603)

Organism: Mus musculus
Category: Metabolite Pathway / Metabolic

## Description
Cardiolipin (CL) is an important component of the inner mitochondrial membrane where it constitutes about 20% of the total lipid composition. It is essential for the optimal function of numerous enzymes that are involved in mitochondrial energy metabolism (Wikipedia). Cardiolipin biosynthesis occurs mainly in the mitochondria, but there also exists an alternative synthesis route for CDP-diacylglycerol that takes place in the endoplasmic reticulum. This second route may supplement this pathway. All membrane-localized enzymes are coloured dark green in the image. First, dihydroxyacetone phosphate (or glycerone phosphate) from glycolysis is used by the cytosolic enzyme glycerol-3-phosphate dehydrogenase [NAD(+)] to synthesize sn-glycerol 3-phosphate. Second, the mitochondrial outer membrane enzyme glycerol-3-phosphate acyltransferase esterifies an acyl-group to the sn-1 position of sn-glycerol 3-phosphate to form 1-acyl-sn-glycerol 3-phosphate (lysophosphatidic acid or LPA). Third, the enzyme 1-acyl-sn-glycerol-3-phosphate acyltransferase converts LPA into phosphatidic acid (PA or 1,2-diacyl-sn-glycerol 3-phosphate) by esterifying an acyl-group to the sn-2 position of the glycerol backbone. PA is then transferred to the inner mitochondrial membrane to continue cardiolipin synthesis. Fourth, magnesium-dependent phosphatidate cytidylyltransferase catalyzes the conversion of PA into CDP-diacylglycerol. Fifth, CDP-diacylglycerol--glycerol-3-phosphate 3-phosphatidyltransferase synthesizes phosphatidylglycerophosphate (PGP). Sixth, phosphatidylglycerophosphatase and protein-tyrosine phosphatase dephosphorylates PGP to form phosphatidylglycerol (PG). Last, cardiolipin synthase catalyzes the synthesis of cardiolipin by transferring a phosphatidyl group from a second CDP-diacylglycerol to PG. It requires a divalent metal cation cofactor.

## References
PMID 3027100, PMID 3755721, PMID 3015943, PMID 1721057, PMID 16682971, PMID 16141072